Ubiquinone and other terpenoid-quinone biosynthesis in Butyrivibrio fibrisolvens
Subsystem of 831.0 (lanl/friendlyNets), a genome-scale metabolic model of Butyrivibrio fibrisolvens. It holds 11 reactions and 3 genes.
The model file names no subsystems; reactions are grouped by the subsystem or pathway that their identifiers have in BiGG, VMH, KEGG or MetaCyc, so a group may be only a fragment of its pathway.

reaction | equation | compartment | EC | gene rule | PMID
L-Tyrosine:2-oxoglutarate aminotransferase | 2-Oxoglutarate + L-Tyrosine <=> L-Glutamate + p-hydroxyphenylpyruvate | cytosol | 2.6.1.1, 2.6.1.5, 2.6.1.57 | WP_110072713.1 or WP_110072192.1 or WP_110072192.1 or WP_110072227.1 or WP_110072192.1 | -
chorismate pyruvate-lyase (4-hydroxybenzoate-forming) | Chorismate => 4-Hydroxybenzoate + Pyruvate | cytosol | 4.1.3.40 | - | -
all-trans-octaprenyl-diphosphate:4-hydroxybenzoate 3-octaprenyltransferase | 4-Hydroxybenzoate + Farnesylfarnesylgeraniol => 3-Octaprenyl-4-hydroxybenzoate + PPi + H+ | cytosol | 2.5.1.-, 2.5.1.39 | - | -
Chorismate hydroxymutase | Chorismate => Isochorismate | cytosol | 5.4.4.2, 5.4.99.6 | - | -
2-succinyl-5-enolpyruvyl-6-hydroxy-3-cyclohexene-1-carboxylate synthase | 2-Oxoglutarate + H+ + Isochorismate => CO2 + 2-Succinyl-5-enolpyruvyl-6-hydroxy-3-cyclohexene-1-carboxylate | cytosol | 2.2.1.9 | - | -
2-succinyl-6-hydroxy-2,4-cyclohexadiene-1-carboxylate synthase | 2-Succinyl-5-enolpyruvyl-6-hydroxy-3-cyclohexene-1-carboxylate => SHCHC + Pyruvate | cytosol | 4.2.99.20 | - | -
(1R,6R)-6-hydroxy-2-succinylcyclohexa-2,4-diene-1-carboxylate hydrolyase (2-succinylbenzoate-forming) | SHCHC => H2O + Succinylbenzoate | cytosol | 4.2.1.113 | - | -
O-Succinylbenzoate:CoA ligase (AMP-forming) | Succinylbenzoate + ATP + CoA => PPi + AMP + H+ + Succinylbenzoyl-CoA | cytosol | 6.2.1.26 | - | -
rxn03396 | 2-Octaprenyl-6-methoxyphenol + NADPH + O2 => H2O + NADP + H+ + 2-Octaprenyl-6-methoxy-1,4-benzoquinone | cytosol | 1.14.13.- | - | -
rxn03397_c0 | 2-Octaprenyl-6-methoxy-1,4-benzoquinone + S-Adenosyl-L-methionine => 2-Octaprenyl-3-methyl-6-methoxy-1,4-benzoquinone + S-Adenosyl-homocysteine + H+ | cytosol | 2.1.1.201 | - | -
2-Octaprenyl-3-methyl-6-methoxy-1,4-benzoquinone ,NADPH2:oxygen oxidoreductase | NADPH + O2 + H+ + 2-Octaprenyl-3-methyl-6-methoxy-1,4-benzoquinone => 2-Octaprenyl-3-methyl-5-hydroxy-6-methoxy-1,4-benzoquinone + H2O + NADP | cytosol | 1.14.13.- | - | -